filtered-Reactions.tbl (DriesClose/Validation-PaRMMoSaHN): dipicolinate biosynthesis
Organism: an organism or community that the file does not name
3 reactions and 3 genes.

reaction | equation | compartment | EC | gene rule | PMID
rxn00337_c0: ATP:L-aspartate 4-phosphotransferase | ATP + L-Aspartate <-> ADP + 4-Phospho-L-aspartate | cytosol | 2.7.2.4 | KDHFCO_09420 | -
rxn01643_c0: L-Aspartate-4-semialdehyde:NADP+ oxidoreductase (phosphorylating) | Phosphate + NADP + L-Aspartate4-semialdehyde <-> H+ + NADPH + 4-Phospho-L-aspartate | cytosol | 1.2.1.11 | KDHFCO_04565 | -
rxn01644_c0: L-Aspartate-4-semialdehyde hydro-lyase (adding pyruvate and cyclizing) | Pyruvate + L-Aspartate4-semialdehyde -> H2O + H+ + (2S,4S)-4-Hydroxy-2,3,4,5-tetrahydrodipicolinate | cytosol | 4.3.3.7, 4.2.1.52 | KDHFCO_04580 | -